One subsystem of AGORA2 Staphylococcus aureus subsp aureus IS 105, a genome-scale metabolic model of Staphylococcus aureus subsp aureus IS 105, version 2.01: 10 reactions and 10 genes.

reaction | equation | compartment | EC | gene rule | PMID
glutamate-1-semialdehyde aminotransferase | L-Glutamate 1-semialdehyde <-> 5-Amino-4-oxopentanoate | cytosol | 5.4.3.8 | IS105_RS13090 or IS105_RS07240 | -
Porphobilinogen Synthase | 2 5-Amino-4-oxopentanoate -> 2 H2O + H+ + Porphobilinogen | cytosol | 4.2.1.24 | IS105_RS07245 | -
Hydroxymethylbilane Synthase | H2O + 4 Porphobilinogen -> Hydroxymethylbilane + 4 Ammonium | cytosol | 2.5.1.61, 4.3.1.8 | IS105_RS07255 | -
Uroporphyrinogen-Iii Synthase | Hydroxymethylbilane -> H2O + Uroporphyrinogen III | cytosol | 4.2.1.75 | IS105_RS07250 | -
Uroporphyrinogen Decarboxylase (Uroporphyrinogen Iii) | 4 H+ + Uroporphyrinogen III -> 4 CO2 + Coproporphyrinogen III | cytosol | 4.1.1.37 | IS105_RS06735 | -
Coproporphyrinogen Oxidase (O2 Required) | Coproporphyrinogen III + 2 H+ + O2 -> 2 CO2 + 2 H2O + Protoporphyrinogen IX | cytosol | 1.3.3.3 | IS105_RS09005 | -
protoporphyrin hydrolase | 3 O2 + 2 Protoporphyrinogen IX -> 6 H2O + 2 Protoporphyrin | cytosol | 1.3.3.4 | IS105_RS06745 | -
Ferrochelatase, Cytosol | Fe2+ + Protoporphyrin -> 2 H+ + Protoheme | cytosol | - | IS105_RS06740 | -
Heme O synthase | Farnesyl diphosphate + H2O + Protoheme -> Heme O + Diphosphate | cytosol | 2.5.1.- | IS105_RS07035 | -
uroporphyrinogen decarboxylase (uroporphyrinogen I) | UroporphyrinogenI + 4 H+ -> 4 CO2 + Coproporphyrinogen I | cytosol | 4.1.1.37 | IS105_RS06735 | -

Genes: IS105_RS09005, IS105_RS06740, IS105_RS13090, IS105_RS07240, IS105_RS07035, IS105_RS07255, IS105_RS07245, IS105_RS06745, IS105_RS07250, IS105_RS06735

Subsystem: Heme synthesis